Metabolic pathways - Streptomyces microflavus (part 2 of 9)
KEGG pathway sfi01100
Organism: Streptomyces microflavus (Prokaryotes > Bacteria > Actinomycetota > Streptomyces)
Genes are placed on KEGG's reference pathway by orthology. The organism may not use every step.

[Methionine biosynthesis, aspartate => homoserine => methionine (module M00017, complete in this genome)]
Step 9: L-Homocysteine <=> L-Methionine. 5-Methyltetrahydrofolate + L-Homocysteine <=> Tetrahydrofolate + L-Methionine (R00946, EC 2.1.1.13). Catalysed by 5-methyltetrahydrofolate--homocysteine methyltransferase: SFUL_1174. Alternatively: 5-Methyltetrahydropteroyltri-L-glutamate + L-Homocysteine <=> Tetrahydropteroyltri-L-glutamate + L-Methionine (R04405, EC 2.1.1.14). Catalysed by 5-methyltetrahydropteroyltriglutamate--homocysteine methyltransferase: SFUL_6269.

[Heme biosynthesis, plants and bacteria, glutamate => heme (module M00121, complete in this genome)]
Step 1: L-Glutamate <=> L-Glutamyl-tRNA(Glu). tRNA(Glu) + L-Glutamate + ATP <=> L-Glutamyl-tRNA(Glu) + Diphosphate + AMP (R05578, EC 6.1.1.17). Catalysed by glutamyl-tRNA synthetase: SFUL_3198, SFUL_5439.
Step 2: L-Glutamyl-tRNA(Glu) <=> (S)-4-Amino-5-oxopentanoate. L-Glutamyl-tRNA(Glu) + NADPH + H+ <=> (S)-4-Amino-5-oxopentanoate + tRNA(Glu) + NADP+ (R04109, EC 1.2.1.70). Catalysed by glutamyl-tRNA reductase: SFUL_2994.
Step 3: (S)-4-Amino-5-oxopentanoate <=> 5-Aminolevulinate. 5-Aminolevulinate <=> (S)-4-Amino-5-oxopentanoate (R02272, EC 5.4.3.8). Catalysed by glutamate-1-semialdehyde 2,1-aminomutase: SFUL_2965.
Step 4: 5-Aminolevulinate <=> Porphobilinogen. 2 5-Aminolevulinate <=> Porphobilinogen + 2 H2O (R00036, EC 4.2.1.24). Catalysed by porphobilinogen synthase: SFUL_2991.
Step 5: Porphobilinogen <=> Hydroxymethylbilane. 4 Porphobilinogen + H2O <=> Hydroxymethylbilane + 4 Ammonia (R00084, EC 2.5.1.61). Catalysed by hydroxymethylbilane synthase: SFUL_2993.
Step 6: Hydroxymethylbilane <=> Uroporphyrinogen III. Hydroxymethylbilane <=> Uroporphyrinogen III + H2O (R03165, EC 4.2.1.75). Catalysed by uroporphyrinogen-III synthase: SFUL_2560; uroporphyrinogen III methyltransferase / synthase: SFUL_2992.
Step 7: Uroporphyrinogen III <=> Coproporphyrinogen III. Uroporphyrinogen III <=> Coproporphyrinogen III + 4 CO2 (R03197, EC 4.1.1.37). Catalysed by uroporphyrinogen decarboxylase: SFUL_5994.
Step 8: Coproporphyrinogen III <=> Protoporphyrinogen IX. Coproporphyrinogen III + 2 S-Adenosyl-L-methionine <=> Protoporphyrinogen IX + 2 CO2 + 2 L-Methionine + 2 5'-Deoxyadenosine (R06895, EC 1.3.98.3). Catalysed by oxygen-independent coproporphyrinogen III oxidase: SFUL_6543.
Step 9: Protoporphyrinogen IX <=> Protoporphyrin. Protoporphyrinogen IX + 3 Oxygen <=> Protoporphyrin + 3 Hydrogen peroxide (R03222, EC 1.3.3.4). Catalysed by protoporphyrinogen/coproporphyrinogen III oxidase: SFUL_5280, SFUL_5997.
Step 10: Protoporphyrin <=> Heme. Protoporphyrin + Fe2+ <=> Heme + 2 H+ (R00310, EC 4.98.1.1). Catalysed by protoporphyrin/coproporphyrin ferrochelatase: SFUL_5765.

[Cobalamin biosynthesis, cobyrinate a,c-diamide => cobalamin (module M00122, complete in this genome)]
Step 1: Cob(II)yrinate a,c diamide <=> Adenosyl cobyrinate a,c diamide. 2 ATP + 2 Cob(II)yrinate a,c diamide + [Reduced NADPH---hemoprotein reductase] <=> 2 Triphosphate + 2 Adenosyl cobyrinate a,c diamide + [Oxidized NADPH---hemoprotein reductase] (R12184, EC 2.5.1.17). Catalysed by cob(I)alamin adenosyltransferase: SFUL_5179; cob(I)alamin adenosyltransferase: SFUL_1427.
Step 2: Adenosyl cobyrinate a,c diamide <=> Adenosyl cobyrinate hexaamide. Adenosyl cobyrinate a,c diamide + 4 L-Glutamine + 4 ATP + 4 H2O <=> Adenosyl cobyrinate hexaamide + 4 L-Glutamate + 4 Orthophosphate + 4 ADP (R05225, EC 6.3.5.10). Catalysed by adenosylcobyric acid synthase: SFUL_1425.
Step 3: Adenosyl cobyrinate hexaamide <=> Adenosyl cobinamide. ATP + Adenosyl cobyrinate hexaamide + (R)-1-Aminopropan-2-ol <=> ADP + Orthophosphate + Adenosyl cobinamide (R07302, EC 6.3.1.10). Catalysed by adenosylcobinamide-phosphate synthase: SFUL_1424.
Step 4: Adenosyl cobinamide <=> Adenosyl cobinamide phosphate. Adenosyl cobinamide + ATP <=> Adenosyl cobinamide phosphate + ADP (R05221, EC 2.7.1.156). Catalysed by adenosylcobinamide kinase / adenosylcobinamide-phosphate guanylyltransferase: SFUL_1742. Alternatively: Adenosyl cobinamide + GTP <=> Adenosyl cobinamide phosphate + GDP (R06558, EC 2.7.1.156). Catalysed by adenosylcobinamide kinase / adenosylcobinamide-phosphate guanylyltransferase: SFUL_1742.
Alternative to steps 3-4: Adenosyl cobyrinate hexaamide <=> Adenosyl cobinamide phosphate. Adenosyl cobyrinate hexaamide + D-1-Aminopropan-2-ol O-phosphate + ATP <=> Adenosyl cobinamide phosphate + ADP + Orthophosphate (R06529, EC 6.3.1.10). Catalysed by adenosylcobinamide-phosphate synthase: SFUL_1424.
Step 5: Adenosyl cobinamide phosphate <=> Adenosine-GDP-cobinamide. Adenosyl cobinamide phosphate + GTP <=> Adenosine-GDP-cobinamide + Diphosphate (R05222, EC 2.7.7.62). Catalysed by adenosylcobinamide kinase / adenosylcobinamide-phosphate guanylyltransferase: SFUL_1742.
Step 6: New starting compound: Dimethylbenzimidazole <=> N1-(5-Phospho-alpha-D-ribosyl)-5,6-dimethylbenzimidazole. Nicotinate D-ribonucleotide + Dimethylbenzimidazole <=> Nicotinate + N1-(5-Phospho-alpha-D-ribosyl)-5,6-dimethylbenzimidazole + H+ (R04148, EC 2.4.2.21). Catalysed by nicotinate-nucleotide--dimethylbenzimidazole phosphoribosyltransferase: SFUL_1069, SFUL_1743.
Step 7: N1-(5-Phospho-alpha-D-ribosyl)-5,6-dimethylbenzimidazole <=> alpha-Ribazole. N1-(5-Phospho-alpha-D-ribosyl)-5,6-dimethylbenzimidazole + H2O <=> alpha-Ribazole + Orthophosphate (R04594, EC 3.1.3.73). Catalysed by ribonuclease H / adenosylcobalamin/alpha-ribazole phosphatase: SFUL_1878.
Step 8: Adenosine-GDP-cobinamide + alpha-Ribazole <=> Cobamide coenzyme. Cobamide coenzyme + GMP <=> Adenosine-GDP-cobinamide + alpha-Ribazole (R05223, EC 2.7.8.26). Catalysed by adenosylcobinamide-GDP ribazoletransferase: SFUL_1747.

[Riboflavin biosynthesis, plants and bacteria, GTP => riboflavin/FMN/FAD (module M00125, complete in this genome)]
Step 1: GTP <=> 2,5-Diamino-6-(5-phospho-D-ribosylamino)pyrimidin-4(3H)-one. GTP + 4 H2O <=> Formate + 2,5-Diamino-6-(5-phospho-D-ribosylamino)pyrimidin-4(3H)-one + 2 Orthophosphate (R00425, EC 3.5.4.25). Catalysed by GTP cyclohydrolase II: SFUL_2084; 3,4-dihydroxy 2-butanone 4-phosphate synthase / GTP cyclohydrolase II: SFUL_962.
Step 2: 2,5-Diamino-6-(5-phospho-D-ribosylamino)pyrimidin-4(3H)-one <=> 5-Amino-6-(5'-phosphoribosylamino)uracil. 2,5-Diamino-6-(5-phospho-D-ribosylamino)pyrimidin-4(3H)-one + H2O <=> 5-Amino-6-(5'-phosphoribosylamino)uracil + Ammonia (R03459, EC 3.5.4.26). Catalysed by diaminohydroxyphosphoribosylaminopyrimidine deaminase / 5-amino-6-(5-phosphoribosylamino)uracil reductase: SFUL_965.
Step 3: 5-Amino-6-(5'-phosphoribosylamino)uracil <=> 5-Amino-6-(5'-phospho-D-ribitylamino)uracil. 5-Amino-6-(5'-phospho-D-ribitylamino)uracil + NADP+ <=> 5-Amino-6-(5'-phosphoribosylamino)uracil + NADPH + H+ (R03458, EC 1.1.1.193). Catalysed by diaminohydroxyphosphoribosylaminopyrimidine deaminase / 5-amino-6-(5-phosphoribosylamino)uracil reductase: SFUL_965.
Step 4: 5-Amino-6-(5'-phospho-D-ribitylamino)uracil <=> 5-Amino-6-(1-D-ribitylamino)uracil. 5-Amino-6-(5'-phospho-D-ribitylamino)uracil + H2O <=> 5-Amino-6-(1-D-ribitylamino)uracil + Orthophosphate (R07280, EC 3.1.3.104). Catalysed by FMN hydrolase / 5-amino-6-(5-phospho-D-ribitylamino)uracil phosphatase: SFUL_2887.
Step 5: New starting compound: D-Ribulose 5-phosphate <=> L-3,4-Dihydroxybutan-2-one 4-phosphate. D-Ribulose 5-phosphate <=> L-3,4-Dihydroxybutan-2-one 4-phosphate + Formate (R07281, EC 4.1.99.12). Catalysed by 3,4-dihydroxy 2-butanone 4-phosphate synthase / GTP cyclohydrolase II: SFUL_962.
Step 6: 5-Amino-6-(1-D-ribitylamino)uracil + L-3,4-Dihydroxybutan-2-one 4-phosphate <=> 6,7-Dimethyl-8-(D-ribityl)lumazine. 5-Amino-6-(1-D-ribitylamino)uracil + L-3,4-Dihydroxybutan-2-one 4-phosphate <=> 6,7-Dimethyl-8-(D-ribityl)lumazine + 2 H2O + Orthophosphate (R04457, EC 2.5.1.78). Catalysed by 6,7-dimethyl-8-ribityllumazine synthase: SFUL_961.
Step 7: 6,7-Dimethyl-8-(D-ribityl)lumazine <=> Riboflavin. 2 6,7-Dimethyl-8-(D-ribityl)lumazine <=> Riboflavin + 5-Amino-6-(1-D-ribitylamino)uracil (R00066, EC 2.5.1.9). Catalysed by riboflavin synthase: SFUL_964.
Step 8: Riboflavin <=> FMN. ATP + Riboflavin <=> ADP + FMN (R00549, EC 2.7.1.26). Catalysed by riboflavin kinase / FMN adenylyltransferase: SFUL_5632.
Step 9: FMN <=> FAD. ATP + FMN <=> Diphosphate + FAD (R00161, EC 2.7.7.2). Catalysed by riboflavin kinase / FMN adenylyltransferase: SFUL_5632.

[Gluconeogenesis, oxaloacetate => fructose-6P (module M00003, complete in this genome)]
Step 1: Oxaloacetate <=> Phosphoenolpyruvate. GTP + Oxaloacetate <=> GDP + Phosphoenolpyruvate + CO2 (R00431, EC 4.1.1.32). Catalysed by phosphoenolpyruvate carboxykinase (GTP): SFUL_4776. Alternatively: ITP + Oxaloacetate <=> IDP + Phosphoenolpyruvate + CO2 (R00726, EC 4.1.1.32). Catalysed by phosphoenolpyruvate carboxykinase (GTP): SFUL_4776.
Step 2: Phosphoenolpyruvate <=> 2-Phospho-D-glycerate. Reaction R00658 (SFUL_2698, SFUL_4894), as in step 9 of module M00001.
Step 3: 2-Phospho-D-glycerate <=> 3-Phospho-D-glycerate. Reaction R01518 (SFUL_4039, SFUL_462), as in step 8 of module M00001.
Step 4: 3-Phospho-D-glycerate <=> 3-Phospho-D-glyceroyl phosphate. Reaction R01512 (SFUL_1504), as in step 7 of module M00001.
Step 5: 3-Phospho-D-glyceroyl phosphate <=> D-Glyceraldehyde 3-phosphate. Reaction R01061 (SFUL_1505, SFUL_154, SFUL_6554), as in step 6 of module M00001.
Step 6: D-Glyceraldehyde 3-phosphate <=> Glycerone phosphate. Reaction R01015 (SFUL_1503), as in step 5 of module M00001.
Step 7: Glycerone phosphate + D-Glyceraldehyde 3-phosphate <=> D-Fructose 1,6-bisphosphate. Reaction R01068 (SFUL_3272, SFUL_9), as in step 4 of module M00001.
Step 8: D-Fructose 1,6-bisphosphate <=> D-Fructose 6-phosphate. D-Fructose 1,6-bisphosphate + H2O <=> D-Fructose 6-phosphate + Orthophosphate (R00762, EC 3.1.3.11). Catalysed by fructose-1,6-bisphosphatase II: SFUL_4844.

[C5 isoprenoid biosynthesis, non-mevalonate pathway (module M00096, complete in this genome)]
Step 1: D-Glyceraldehyde 3-phosphate + Pyruvate <=> 1-Deoxy-D-xylulose 5-phosphate. Pyruvate + D-Glyceraldehyde 3-phosphate <=> 1-Deoxy-D-xylulose 5-phosphate + CO2 (R05636, EC 2.2.1.7). Catalysed by 1-deoxy-D-xylulose-5-phosphate synthase: SFUL_5268, SFUL_5978.
Step 2: 1-Deoxy-D-xylulose 5-phosphate <=> 2-C-Methyl-D-erythritol 4-phosphate. 2-C-Methyl-D-erythritol 4-phosphate + NADP+ <=> 1-Deoxy-D-xylulose 5-phosphate + NADPH + H+ (R05688, EC 1.1.1.267). Catalysed by 1-deoxy-D-xylulose-5-phosphate reductoisomerase: SFUL_5614.
Step 3: 2-C-Methyl-D-erythritol 4-phosphate <=> 4-(Cytidine 5'-diphospho)-2-C-methyl-D-erythritol. 2-C-Methyl-D-erythritol 4-phosphate + CTP <=> 4-(Cytidine 5'-diphospho)-2-C-methyl-D-erythritol + Diphosphate (R05633, EC 2.7.7.60). Catalysed by 2-C-methyl-D-erythritol 4-phosphate cytidylyltransferase: SFUL_4047.
Step 4: 4-(Cytidine 5'-diphospho)-2-C-methyl-D-erythritol <=> 2-Phospho-4-(cytidine 5'-diphospho)-2-C-methyl-D-erythritol. 4-(Cytidine 5'-diphospho)-2-C-methyl-D-erythritol + ATP <=> 2-Phospho-4-(cytidine 5'-diphospho)-2-C-methyl-D-erythritol + ADP (R05634, EC 2.7.1.148). Catalysed by 4-diphosphocytidyl-2-C-methyl-D-erythritol kinase: SFUL_2777.
Step 5: 2-Phospho-4-(cytidine 5'-diphospho)-2-C-methyl-D-erythritol <=> 2-C-Methyl-D-erythritol 2,4-cyclodiphosphate. 2-Phospho-4-(cytidine 5'-diphospho)-2-C-methyl-D-erythritol <=> 2-C-Methyl-D-erythritol 2,4-cyclodiphosphate + CMP (R05637, EC 4.6.1.12). Catalysed by 2-C-methyl-D-erythritol 2,4-cyclodiphosphate synthase: SFUL_4048.
Step 6: 2-C-Methyl-D-erythritol 2,4-cyclodiphosphate <=> 1-Hydroxy-2-methyl-2-butenyl 4-diphosphate. 2-C-Methyl-D-erythritol 2,4-cyclodiphosphate + 2 Reduced ferredoxin <=> 1-Hydroxy-2-methyl-2-butenyl 4-diphosphate + H2O + 2 Oxidized ferredoxin (R08689, EC 1.17.7.1). Catalysed by (E)-4-hydroxy-3-methylbut-2-enyl-diphosphate synthase: SFUL_5269, SFUL_5616. Alternatively: 1-Hydroxy-2-methyl-2-butenyl 4-diphosphate + H2O + Oxidized flavodoxin <=> 2-C-Methyl-D-erythritol 2,4-cyclodiphosphate + Reduced flavodoxin (R10859, EC 1.17.7.3). Catalysed by (E)-4-hydroxy-3-methylbut-2-enyl-diphosphate synthase: SFUL_5269, SFUL_5616.
Step 7: 1-Hydroxy-2-methyl-2-butenyl 4-diphosphate <=> Isopentenyl diphosphate. 1-Hydroxy-2-methyl-2-butenyl 4-diphosphate + 2 Reduced ferredoxin + 2 H+ <=> Isopentenyl diphosphate + 2 Oxidized ferredoxin + H2O (R05884, EC 1.17.7.4). Catalysed by 4-hydroxy-3-methylbut-2-en-1-yl diphosphate reductase: SFUL_2324, SFUL_4850, SFUL_5266.
Step 8: Isopentenyl diphosphate <=> Dimethylallyl diphosphate (R01123, EC 5.3.3.2). Catalysed by isopentenyl-diphosphate Delta-isomerase: SFUL_6518.

[Heme biosynthesis, bacteria, glutamyl-tRNA => coproporphyrin III => heme (module M00926, complete in this genome)]
Step 1: L-Glutamyl-tRNA(Glu) <=> (S)-4-Amino-5-oxopentanoate. Reaction R04109 (SFUL_2994), as in step 2 of module M00121.
Step 2: (S)-4-Amino-5-oxopentanoate <=> 5-Aminolevulinate. Reaction R02272 (SFUL_2965), as in step 3 of module M00121.
Step 3: 5-Aminolevulinate <=> Porphobilinogen. Reaction R00036 (SFUL_2991), as in step 4 of module M00121.
Step 4: Porphobilinogen <=> Hydroxymethylbilane. Reaction R00084 (SFUL_2993), as in step 5 of module M00121.
Step 5: Hydroxymethylbilane <=> Uroporphyrinogen III. Reaction R03165 (SFUL_2560, SFUL_2992), as in step 6 of module M00121.
Step 6: Uroporphyrinogen III <=> Coproporphyrinogen III. Reaction R03197 (SFUL_5994), as in step 7 of module M00121.
Step 7: Coproporphyrinogen III <=> Coproporphyrin III. Coproporphyrinogen III + 3 Oxygen <=> Coproporphyrin III + 3 Hydrogen peroxide (R04178, EC 1.3.3.15). Catalysed by protoporphyrinogen/coproporphyrinogen III oxidase: SFUL_5280, SFUL_5997.
Step 8: Coproporphyrin III <=> Fe-coproporphyrin III. Fe-coproporphyrin III + 2 H+ <=> Coproporphyrin III + Fe2+ (R11329, EC 4.99.1.9). Catalysed by protoporphyrin/coproporphyrin ferrochelatase: SFUL_5765.
Step 9: Fe-coproporphyrin III <=> Heme. Fe-coproporphyrin III + 2 Hydrogen peroxide <=> Heme + 2 CO2 + 4 H2O (R11522, EC 1.3.98.5). Catalysed by hydrogen peroxide-dependent heme synthase: SFUL_5998.

[Deoxyribonucleotide biosynthesis, ADP/GDP/CDP/UDP => dATP/dGTP/dCTP/dUTP (module M00053, complete in this genome)]
Step 1: ADP <=> dADP. dADP + Thioredoxin disulfide + H2O <=> Thioredoxin + ADP (R02017, EC 1.17.4.1). Catalysed by ribonucleoside-diphosphate reductase alpha chain: SFUL_5044, SFUL_5722; ribonucleoside-diphosphate reductase beta chain: SFUL_5043.
Step 2: dADP <=> dATP. ATP + dADP <=> ADP + dATP (R01137, EC 2.7.4.6). Catalysed by nucleoside-diphosphate kinase: SFUL_2181.
Step 3: New starting compound: GDP <=> dGDP. dGDP + Thioredoxin disulfide + H2O <=> GDP + Thioredoxin (R02019, EC 1.17.4.1). Catalysed by ribonucleoside-diphosphate reductase alpha chain: SFUL_5044, SFUL_5722; ribonucleoside-diphosphate reductase beta chain: SFUL_5043.
Step 4: dGDP <=> dGTP. ATP + dGDP <=> ADP + dGTP (R01857, EC 2.7.4.6). Catalysed by nucleoside-diphosphate kinase: SFUL_2181.
Step 5: New starting compound: CDP <=> dCDP. dCDP + Thioredoxin disulfide + H2O <=> Thioredoxin + CDP (R02024, EC 1.17.4.1). Catalysed by ribonucleoside-diphosphate reductase alpha chain: SFUL_5044, SFUL_5722; ribonucleoside-diphosphate reductase beta chain: SFUL_5043.
Step 6: dCDP <=> dCTP. ATP + dCDP <=> ADP + dCTP (R02326, EC 2.7.4.6). Catalysed by nucleoside-diphosphate kinase: SFUL_2181.
Step 7: New starting compound: UDP <=> dUDP. dUDP + Thioredoxin disulfide + H2O <=> Thioredoxin + UDP (R02018, EC 1.17.4.1). Catalysed by ribonucleoside-diphosphate reductase alpha chain: SFUL_5044, SFUL_5722; ribonucleoside-diphosphate reductase beta chain: SFUL_5043.
Step 8: dUDP <=> dUTP. ATP + dUDP <=> ADP + dUTP (R02331, EC 2.7.4.6). Catalysed by nucleoside-diphosphate kinase: SFUL_2181.

[Siroheme biosynthesis, glutamyl-tRNA => siroheme (module M00846, complete in this genome)]
Step 1: L-Glutamyl-tRNA(Glu) <=> (S)-4-Amino-5-oxopentanoate. Reaction R04109 (SFUL_2994), as in step 2 of module M00121.
Step 2: (S)-4-Amino-5-oxopentanoate <=> 5-Aminolevulinate. Reaction R02272 (SFUL_2965), as in step 3 of module M00121.
Step 3: 5-Aminolevulinate <=> Porphobilinogen. Reaction R00036 (SFUL_2991), as in step 4 of module M00121.
Step 4: Porphobilinogen <=> Hydroxymethylbilane. Reaction R00084 (SFUL_2993), as in step 5 of module M00121.
Step 5: Hydroxymethylbilane <=> Uroporphyrinogen III. Reaction R03165 (SFUL_2560, SFUL_2992), as in step 6 of module M00121.
Step 6: Uroporphyrinogen III <=> Precorrin 2. 2 S-Adenosyl-L-methionine + Uroporphyrinogen III <=> 2 S-Adenosyl-L-homocysteine + Precorrin 2 (R03194, EC 2.1.1.107). Catalysed by uroporphyrin-III C-methyltransferase / precorrin-2 dehydrogenase / sirohydrochlorin ferrochelatase: SFUL_1068; uroporphyrinogen III methyltransferase / synthase: SFUL_2992.
Step 7: Precorrin 2 <=> Sirohydrochlorin. Precorrin 2 + NAD+ <=> Sirohydrochlorin + NADH + H+ (R03947, EC 1.3.1.76). Catalysed by uroporphyrin-III C-methyltransferase / precorrin-2 dehydrogenase / sirohydrochlorin ferrochelatase: SFUL_1068.
Step 8: Sirohydrochlorin <=> Siroheme. Siroheme + 2 H+ <=> Fe2+ + Sirohydrochlorin (R02864, EC 4.99.1.4). Catalysed by uroporphyrin-III C-methyltransferase / precorrin-2 dehydrogenase / sirohydrochlorin ferrochelatase: SFUL_1068.

[UDP-MurNAc biosynthesis, Fru-6P => UDP-MurNAc (module M00995, complete in this genome)]
Step 1: D-Fructose 6-phosphate <=> D-Glucosamine 6-phosphate. L-Glutamine + D-Fructose 6-phosphate <=> L-Glutamate + D-Glucosamine 6-phosphate (R00768, EC 2.6.1.16). Catalysed by glutamine---fructose-6-phosphate transaminase (isomerizing): SFUL_2384, SFUL_4543, SFUL_5053.
Step 2: D-Glucosamine 6-phosphate <=> alpha-D-Glucosamine 1-phosphate. alpha-D-Glucosamine 1-phosphate <=> D-Glucosamine 6-phosphate (R02060, EC 5.4.2.10). Catalysed by phosphoglucosamine mutase: SFUL_4525.
Step 3: alpha-D-Glucosamine 1-phosphate <=> N-Acetyl-alpha-D-glucosamine 1-phosphate. Acetyl-CoA + alpha-D-Glucosamine 1-phosphate <=> CoA + N-Acetyl-alpha-D-glucosamine 1-phosphate (R05332, EC 2.3.1.157). Catalysed by bifunctional UDP-N-acetylglucosamine pyrophosphorylase / glucosamine-1-phosphate N-acetyltransferase: SFUL_2747.
Step 4: N-Acetyl-alpha-D-glucosamine 1-phosphate <=> UDP-N-acetyl-alpha-D-glucosamine. UTP + N-Acetyl-alpha-D-glucosamine 1-phosphate <=> Diphosphate + UDP-N-acetyl-alpha-D-glucosamine (R00416, EC 2.7.7.23). Catalysed by bifunctional UDP-N-acetylglucosamine pyrophosphorylase / glucosamine-1-phosphate N-acetyltransferase: SFUL_2747.
Step 5: UDP-N-acetyl-alpha-D-glucosamine <=> UDP-N-acetyl-3-(1-carboxyvinyl)-D-glucosamine. Phosphoenolpyruvate + UDP-N-acetyl-alpha-D-glucosamine <=> UDP-N-acetyl-3-(1-carboxyvinyl)-D-glucosamine + Orthophosphate (R00660, EC 2.5.1.7). Catalysed by UDP-N-acetylglucosamine 1-carboxyvinyltransferase: SFUL_2550, SFUL_5962.
Step 6: UDP-N-acetyl-3-(1-carboxyvinyl)-D-glucosamine <=> UDP-N-acetylmuramate. UDP-N-acetylmuramate + NAD+ <=> UDP-N-acetyl-3-(1-carboxyvinyl)-D-glucosamine + NADH + H+ (R03191, EC 1.3.1.98). Catalysed by UDP-N-acetylmuramate dehydrogenase: SFUL_4444. Alternatively: UDP-N-acetylmuramate + NADP+ <=> UDP-N-acetyl-3-(1-carboxyvinyl)-D-glucosamine + NADPH + H+ (R03192, EC 1.3.1.98). Catalysed by UDP-N-acetylmuramate dehydrogenase: SFUL_4444.

[Glyoxylate cycle (module M00012, complete in this genome)]
Step 1: Acetyl-CoA + Oxaloacetate <=> Citrate. Reaction R00351 (SFUL_2288, SFUL_4263, SFUL_5746, SFUL_5747), as in step 1 of module M00009.
Step 2: Citrate <=> cis-Aconitate. Reaction R01325 (SFUL_5967), as in step 2 of module M00009.
Step 3: cis-Aconitate <=> Isocitrate. Reaction R01900 (SFUL_5967), as in step 2 of module M00009.
Step 4: Isocitrate <=> Glyoxylate. Isocitrate <=> Succinate + Glyoxylate (R00479, EC 4.1.3.1). Catalysed by isocitrate/methylisocitrate lyase: SFUL_402.
Step 5: Acetyl-CoA + Glyoxylate <=> (S)-Malate. (S)-Malate + CoA <=> Acetyl-CoA + H2O + Glyoxylate (R00472, EC 2.3.3.9). Catalysed by malate synthase: SFUL_401, SFUL_6186.
Step 6: (S)-Malate <=> Oxaloacetate. Reaction R00342 (SFUL_4622), as in step 10 of module M00009.

[Lycopene biosynthesis, geranylgeranyl-PP => lycopene (module M00097, complete in this genome)]
Step 1: Geranylgeranyl diphosphate <=> Prephytoene diphosphate. 2 Geranylgeranyl diphosphate <=> Diphosphate + Prephytoene diphosphate (R02065, EC 2.5.1.32). Catalysed by 15-cis-phytoene synthase: SFUL_33, SFUL_6530.
Step 2: Prephytoene diphosphate <=> 15-cis-Phytoene. Prephytoene diphosphate <=> Diphosphate + 15-cis-Phytoene (R04218, EC 2.5.1.32). Catalysed by 15-cis-phytoene synthase: SFUL_33, SFUL_6530.
Step 3: 15-cis-Phytoene <=> 15,9'-dicis-Phytofluene. Reaction R09653. No gene is listed for this step.
Step 4: 15,9'-dicis-Phytofluene <=> 9,15,9'-tricis-zeta-Carotene. Reaction R09654. No gene is listed for this step.
Step 5: 9,15,9'-tricis-zeta-Carotene <=> 9,9'-dicis-zeta-Carotene. Reaction R09655. No gene is listed for this step.
Step 6: 9,9'-dicis-zeta-Carotene <=> 7,9,9'-tricis-Neurosporene. Reaction R09656. No gene is listed for this step.
Step 7: 7,9,9'-tricis-Neurosporene <=> 7,9,7',9'-tetracis-Lycopene. Reaction R09658. No gene is listed for this step.
Step 8: 7,9,7',9'-tetracis-Lycopene <=> Lycopene. Reaction R07512. No gene is listed for this step.
Step 9: From the product of step 2: 15-cis-Phytoene <=> all-trans-Phytofluene. 15-cis-Phytoene + Acceptor <=> all-trans-Phytofluene + Reduced acceptor (R09692, EC 1.3.99.28, 1.3.99.29, 1.3.99.31). Catalysed by phytoene desaturase: SFUL_32.
Step 10: all-trans-Phytofluene <=> all-trans-zeta-Carotene. all-trans-Phytofluene + Acceptor <=> all-trans-zeta-Carotene + Reduced acceptor (R04787, EC 1.3.99.28, 1.3.99.29, 1.3.99.31). Catalysed by phytoene desaturase: SFUL_32.
Step 11: all-trans-zeta-Carotene <=> all-trans-Neurosporene. all-trans-zeta-Carotene + Reduced acceptor + Oxygen <=> all-trans-Neurosporene + 2 H2O + Acceptor (R04798, EC 1.3.99.26, 1.3.99.28, 1.3.99.31). Catalysed by phytoene desaturase: SFUL_32.
Step 12: all-trans-Neurosporene <=> Lycopene. all-trans-Neurosporene + Reduced acceptor + Oxygen <=> Lycopene + Acceptor + 2 H2O (R04800, EC 1.3.99.26, 1.3.99.31). Catalysed by phytoene desaturase: SFUL_32.

[Purine degradation, xanthine => urea (module M00546, complete in this genome)]
Step 1: Xanthine <=> Urate. Xanthine + NAD+ + H2O <=> Urate + NADH + H+ (R02103, EC 1.17.1.4). Catalysed by xanthine dehydrogenase YagR molybdenum-binding subunit: SFUL_365, SFUL_6631; xanthine dehydrogenase YagS FAD-binding subunit: SFUL_366, SFUL_6630; xanthine dehydrogenase YagT iron-sulfur-binding subunit: SFUL_367, SFUL_6629.
Step 2: Urate <=> 5-Hydroxyisourate. Urate + Oxygen + H2O <=> 5-Hydroxyisourate + Hydrogen peroxide (R02106, EC 1.7.3.3). Catalysed by urate oxidase: SFUL_6171.
Step 3: 5-Hydroxyisourate <=> 5-Hydroxy-2-oxo-4-ureido-2,5-dihydro-1H-imidazole-5-carboxylate. 5-Hydroxyisourate + H2O <=> 5-Hydroxy-2-oxo-4-ureido-2,5-dihydro-1H-imidazole-5-carboxylate (R06601, EC 3.5.2.17). Catalysed by 5-hydroxyisourate hydrolase: SFUL_6170.
Step 4: 5-Hydroxy-2-oxo-4-ureido-2,5-dihydro-1H-imidazole-5-carboxylate <=> (S)-Allantoin. 5-Hydroxy-2-oxo-4-ureido-2,5-dihydro-1H-imidazole-5-carboxylate <=> (S)-Allantoin + CO2 (R06604, EC 4.1.1.97). Catalysed by 2-oxo-4-hydroxy-4-carboxy-5-ureidoimidazoline decarboxylase: SFUL_4650, SFUL_6169.
Step 5: (S)-Allantoin <=> Allantoate. (S)-Allantoin + H2O <=> Allantoate (R02425, EC 3.5.2.5). Catalysed by allantoinase: SFUL_6194.
Step 6: Allantoate <=> Urea. Allantoate + H2O <=> (S)-Ureidoglycolate + Urea (R02422, EC 3.5.3.4). Catalysed by allantoicase: SFUL_2226, SFUL_6195.

[Pyrimidine deoxyribonucleotide biosynthesis, UDP => dTTP (module M00938, complete in this genome)]
Step 1: UDP <=> dUDP. Reaction R02018 (SFUL_5044, SFUL_5722, SFUL_5043), as in step 7 of module M00053.
Step 2: dUDP <=> dUTP. Reaction R02331 (SFUL_2181), as in step 8 of module M00053.
Step 3: dUTP <=> dUMP. dUTP + H2O <=> dUMP + Diphosphate (R02100, EC 3.6.1.23). Catalysed by dUTP diphosphatase: SFUL_5774.
Step 4: dUMP <=> dTMP. 5,10-Methylenetetrahydrofolate + dUMP + NADPH + H+ <=> Tetrahydrofolate + dTMP + NADP+ (R06613, EC 2.1.1.148). Catalysed by thymidylate synthase (FAD): SFUL_5660.
Step 5: dTMP <=> dTDP. ATP + dTMP <=> ADP + dTDP (R02094, EC 2.7.4.9). Catalysed by dTMP kinase: SFUL_3132.
Step 6: dTDP <=> dTTP. ATP + dTDP <=> ADP + dTTP (R02093, EC 2.7.4.6). Catalysed by nucleoside-diphosphate kinase: SFUL_2181.

[Adenine ribonucleotide degradation, AMP => Urate (module M00958, complete in this genome)]
Step 1: AMP <=> IMP. Reaction R00181. No gene is listed for this step.
Step 2: IMP <=> Inosine. IMP + H2O <=> Inosine + Orthophosphate (R01126, EC 3.1.3.5). Catalysed by 5'-nucleotidase: SFUL_3928; 5'-nucleotidase: SFUL_2435.
Step 3: From the substrate of step 1: AMP <=> Adenosine. AMP + H2O <=> Adenosine + Orthophosphate (R00183, EC 3.1.3.5). Catalysed by 5'-nucleotidase: SFUL_3928; 5'-nucleotidase: SFUL_2435.
Step 4: Adenosine <=> Inosine. Adenosine + H2O <=> Inosine + Ammonia (R01560, EC 3.5.4.4). Catalysed by adenosine deaminase: SFUL_4447, SFUL_4702, SFUL_6802; purine-nucleoside/S-methyl-5'-thioadenosine phosphorylase / adenosine deaminase: SFUL_1653.
Step 5: Inosine <=> Hypoxanthine. Inosine + Orthophosphate <=> Hypoxanthine + alpha-D-Ribose 1-phosphate (R01863, EC 2.4.2.1). Catalysed by purine-nucleoside phosphorylase: SFUL_4720; purine-nucleoside/S-methyl-5'-thioadenosine phosphorylase / adenosine deaminase: SFUL_1653.
Step 6: Hypoxanthine <=> Xanthine. Hypoxanthine + NAD+ + H2O <=> Xanthine + NADH + H+ (R01768, EC 1.17.1.4). Catalysed by xanthine dehydrogenase YagR molybdenum-binding subunit: SFUL_365, SFUL_6631; xanthine dehydrogenase YagS FAD-binding subunit: SFUL_366, SFUL_6630; xanthine dehydrogenase YagT iron-sulfur-binding subunit: SFUL_367, SFUL_6629.
Step 7: Xanthine <=> Urate. Reaction R02103 (SFUL_365, SFUL_6631, SFUL_366, SFUL_6630, SFUL_367, SFUL_6629), as in step 1 of module M00546.

[Menaquinone biosynthesis, futalosine pathway (module M00930, complete in this genome)]
Step 1: Chorismate <=> 3-[(1-Carboxyvinyl)oxy]benzoate. Chorismate <=> 3-[(1-Carboxyvinyl)oxy]benzoate + H2O (R10666, EC 4.2.1.151). Catalysed by chorismate dehydratase: SFUL_4349.
Step 2: 3-[(1-Carboxyvinyl)oxy]benzoate <=> 6-Amino-6-deoxyfutalosine. S-Adenosyl-L-methionine + 3-[(1-Carboxyvinyl)oxy]benzoate + H2O <=> 6-Amino-6-deoxyfutalosine + L-Methionine + HCO3- (R10667, EC 2.5.1.120). Catalysed by aminodeoxyfutalosine synthase: SFUL_2949.
Step 3: 6-Amino-6-deoxyfutalosine <=> Futalosine. 6-Amino-6-deoxyfutalosine + H2O <=> Futalosine + Ammonia (R10695, EC 3.5.4.40). Catalysed by aminodeoxyfutalosine deaminase: SFUL_5594.
Step 4: Futalosine <=> Dehypoxanthine futalosine. Futalosine + H2O <=> Dehypoxanthine futalosine + Hypoxanthine (R08587, EC 3.2.2.26). Catalysed by futalosine hydrolase: SFUL_4158.
Step 5: Dehypoxanthine futalosine <=> Cyclic dehypoxanthine futalosine. Dehypoxanthine futalosine + S-Adenosyl-L-methionine <=> Cyclic dehypoxanthine futalosine + 5'-Deoxyadenosine + L-Methionine (R08588, EC 1.21.98.1). Catalysed by cyclic dehypoxanthinyl futalosine synthase: SFUL_4351.
Step 6: Cyclic dehypoxanthine futalosine <=> 1,4-Dihydroxy-6-naphthoate. Cyclic dehypoxanthine futalosine <=> 1,4-Dihydroxy-6-naphthoate + Glycerone (R08589, EC 4.1.99.29). Catalysed by 5,8-dihydroxy-2-naphthoate synthase: SFUL_4157.

[Ornithine-ammonia cycle (module M00978, complete in this genome)]
Step 1: Ammonia <=> L-Glutamine. ATP + L-Glutamate + Ammonia <=> ADP + Orthophosphate + L-Glutamine (R00253, EC 6.3.1.2). Catalysed by glutamine synthetase: SFUL_1764, SFUL_1776, SFUL_1822, SFUL_659.
Step 2: L-Glutamine <=> Carbamoyl phosphate. 2 ATP + L-Glutamine + HCO3- + H2O <=> 2 ADP + Orthophosphate + L-Glutamate + Carbamoyl phosphate (R00575, EC 6.3.5.5). Catalysed by carbamoyl-phosphate synthase large subunit: SFUL_5836, SFUL_992; carbamoyl-phosphate synthase small subunit: SFUL_5835, SFUL_993.
Step 3: Carbamoyl phosphate <=> L-Citrulline. Carbamoyl phosphate + L-Ornithine <=> Orthophosphate + L-Citrulline (R01398, EC 2.1.3.3). Catalysed by ornithine carbamoyltransferase: SFUL_5887.
Step 4: L-Citrulline <=> N-(L-Arginino)succinate. ATP + L-Citrulline + L-Aspartate <=> AMP + Diphosphate + N-(L-Arginino)succinate (R01954, EC 6.3.4.5). Catalysed by argininosuccinate synthase: SFUL_1087.
Step 5: N-(L-Arginino)succinate <=> L-Arginine. N-(L-Arginino)succinate <=> Fumarate + L-Arginine (R01086, EC 4.3.2.1). Catalysed by argininosuccinate lyase: SFUL_1086.
Step 6: L-Arginine <=> CO2 + Ammonia. L-Arginine + 2 H2O <=> L-Ornithine + CO2 + 2 Ammonia (R13308, EC 3.5.3.27). Catalysed by arginine dihydrolase: SFUL_1857, SFUL_6767.

[Ornithine biosynthesis, glutamate => ornithine (module M00028, complete in this genome)]
Step 1: L-Glutamate <=> N-Acetyl-L-glutamate. Acetyl-CoA + L-Glutamate <=> CoA + N-Acetyl-L-glutamate (R00259, EC 2.3.1.1). Catalysed by amino-acid N-acetyltransferase: SFUL_3038; glutamate N-acetyltransferase / amino-acid N-acetyltransferase: SFUL_1094; N-acetylglutamate synthase: SFUL_4940.
Step 2: N-Acetyl-L-glutamate <=> N-Acetyl-L-glutamate 5-phosphate. ATP + N-Acetyl-L-glutamate <=> ADP + N-Acetyl-L-glutamate 5-phosphate (R02649, EC 2.7.2.8). Catalysed by acetylglutamate kinase: SFUL_1093.
Step 3: N-Acetyl-L-glutamate 5-phosphate <=> N-Acetyl-L-glutamate 5-semialdehyde. N-Acetyl-L-glutamate 5-semialdehyde + Orthophosphate + NADP+ <=> N-Acetyl-L-glutamate 5-phosphate + NADPH + H+ (R03443, EC 1.2.1.38). Catalysed by N-acetyl-gamma-glutamyl-phosphate reductase: SFUL_1095.
Step 4: N-Acetyl-L-glutamate 5-semialdehyde <=> N-Acetylornithine. N-Acetylornithine + 2-Oxoglutarate <=> N-Acetyl-L-glutamate 5-semialdehyde + L-Glutamate (R02283, EC 2.6.1.11). Catalysed by acetylornithine/N-succinyldiaminopimelate aminotransferase: SFUL_1092.
Step 5: N-Acetylornithine <=> L-Ornithine. N-Acetylornithine + L-Glutamate <=> L-Ornithine + N-Acetyl-L-glutamate (R02282, EC 2.3.1.35). Catalysed by glutamate N-acetyltransferase / amino-acid N-acetyltransferase: SFUL_1094.

[Guanine ribonucleotide biosynthesis, IMP => GDP,GTP (module M00050, complete in this genome)]
Step 1: IMP <=> Xanthosine 5'-phosphate. IMP + NAD+ + H2O <=> Xanthosine 5'-phosphate + NADH + H+ (R01130, EC 1.1.1.205). Catalysed by IMP dehydrogenase: SFUL_4577, SFUL_4578.
Step 2: Xanthosine 5'-phosphate <=> GMP. ATP + Xanthosine 5'-phosphate + Ammonia <=> AMP + Diphosphate + GMP (R01230, EC 6.3.5.2). Catalysed by GMP synthase (glutamine-hydrolysing): SFUL_4589. Alternatively: ATP + Xanthosine 5'-phosphate + L-Glutamine + H2O <=> AMP + Diphosphate + GMP + L-Glutamate (R01231, EC 6.3.5.2). Catalysed by GMP synthase (glutamine-hydrolysing): SFUL_4589.
Step 3: GMP <=> GDP. ATP + GMP <=> ADP + GDP (R00332, EC 2.7.4.8). Catalysed by guanylate kinase: SFUL_988.
Step 4: GDP <=> GTP. ATP + GDP <=> ADP + GTP (R00330, EC 2.7.4.6). Catalysed by nucleoside-diphosphate kinase: SFUL_2181.
